EMBL GEMs Comamonas terrigena NBRC 13299: Alternate Carbon Metabolism
Organism: Comamonas terrigena NBRC 13299
71 reactions and 69 genes.
The model file names no subsystems; reactions are grouped by the subsystem or pathway that their identifiers have in BiGG, VMH, KEGG or MetaCyc, so a group may be only a fragment of its pathway.

1. 2-dehydro-D-gluconate reductase (NADH) (2DGLCNRx)
   H+ + NADH + 2-Dehydro-D-gluconate → D-Gluconate + NAD+  (cytosol)
   Genes: CT3_RS01755

2. 5-dehydro-D-gluconate reductase (5DGLCNR), EC 1.1.1.69
   5-Dehydro-D-gluconate + H+ + NADPH ⇌ D-Gluconate + NADP+  (cytosol)
   Genes: CT3_RS11755

3. Gluconokinase (GNK), EC 2.7.1.12
   ATP + D-Gluconate → 6-Phospho-D-gluconate + ADP + H+  (cytosol)
   Genes: WP_066532100.1

4. 2-dehydro-D-gluconate reductase (NADPH) (2DGLCNRy), EC 1.1.1.215
   H+ + NADPH + 2-Dehydro-D-gluconate → D-Gluconate + NADP+  (cytosol)
   Genes: CT3_RS01755

5. 2hh24dd hydratase (2HH24DDH1)
   H2O + 2-Hydroxyhepta-2-4-dienedioate → 2,4-Dihydroxyhept-2-enedioate  (cytosol)

6. 2,4-dihydroxyhept-2-ene-1,7-dioic acid aldolase (DHEDAA), EC 4.1.2.52
   2,4-Dihydroxyhept-2-enedioate → Pyruvate + Succinic semialdehyde  (cytosol)
   Genes: CT3_RS03035

7. Methylisocitrate lyase (MCITL2), EC 4.1.3.30
   Methylisocitrate ⇌ Pyruvate + Succinate  (cytosol)
   Genes: CT3_RS07965

8. Propanoyl-CoA: succinate CoA-transferase (PPCSCT), EC 2.8.3.1
   Propanoyl-CoA + Succinate → Propionate (n-C3:0) + Succinyl-CoA  (cytosol)
   Genes: scpC or scpC

9. Acetate-CoA ligase (ADP-forming) (ACCOAL), EC 6.2.1.13
   ATP + CoA + Propionate (n-C3:0) → ADP + Phosphate + Propanoyl-CoA  (cytosol)
   Genes: WP_083520178.1

10. 2-methylcitrate synthase (MCITS), EC 2.3.3.5
   H2O + Oxaloacetate + Propanoyl-CoA → 2-Methylcitrate + CoA + H+  (cytosol)
   Genes: prpC

11. 2-methylcitrate dehydratase (MCITD), EC 4.2.1.79
   2-Methylcitrate → Cis-2-Methylaconitate + H2O  (cytosol)

12. 2-methylisocitrate dehydratase (MICITDr), EC 4.2.1.99
   Cis-2-Methylaconitate + H2O ⇌ Methylisocitrate  (cytosol)
   Genes: acnD or CT3_RS05930 or acnB

13. Methylmalonyl-CoA mutase (MMM)
   Succinyl-CoA → (S)-Methylmalonyl-CoA  (cytosol)
   Genes: scpA

14. Methylmalonyl-CoA decarboxylase (MMCD), EC 4.1.1.9
   H+ + (S)-Methylmalonyl-CoA → CO2 + Propanoyl-CoA  (cytosol)

15. Methylmalonyl-CoA epimerase (MME), EC 5.1.99.1
   (R)-Methylmalonyl-CoA ⇌ (S)-Methylmalonyl-CoA  (cytosol)
   Genes: CT3_RS10335

16. Methylmalonyl-CoA mutase (MMM2), EC 5.4.99.2
   Succinyl-CoA → (R)-Methylmalonyl-CoA  (cytosol)
   Genes: CT3_RS14980 or scpA

17. Arabinose-5-phosphate isomerase (A5PISO), EC 5.3.1.13
   D-Ribulose 5-phosphate ⇌ D-Arabinose 5-phosphate  (cytosol)
   Genes: CT3_RS21030

18. N-acetylmuramate 6-phosphate hydrolase (ACM6PH), EC 4.2.1.126
   N-acetylmuramate 6-phosphate + H2O → N-Acetyl-D-glucosamine 6-phosphate + D-Lactate  (cytosol)

19. Alcohol dehydrogenase (methanol) (ALCD1), EC 1.1.1.244
   Methanol + NAD+ ⇌ Formaldehyde + H+ + NADH  (cytosol)
   Genes: CT3_RS11650

20. Alcohol dehydrogenase (glycerol) (ALCD19), EC 1.1.1.72
   D-Glyceraldehyde + H+ + NADH ⇌ Glycerol + NAD+  (cytosol)
   Genes: CT3_RS11650 or CT3_RS15510 or psrA

21. Glycerol kinase (GLYK), EC 2.7.1.30
   ATP + Glycerol → ADP + Glycerol 3-phosphate + H+  (cytosol)
   Genes: glpK

22. Glycerol-3-phosphate dehydrogenase (NADP) (G3PD2), EC 1.1.1.94
   Glycerol 3-phosphate + NADP+ ⇌ Dihydroxyacetone phosphate + H+ + NADPH  (cytosol)
   Genes: CT3_RS05150

23. Alcohol dehydrogenase (butanol) (ALCD4), EC 1.1.1, 1.1.1.-
   NAD+ + Butanol ⇌ Butanal + H+ + NADH  (cytosol)
   Genes: CT3_RS11650 or psrA

24. Aldehyde dehydrogenase (butanal, NAD) (ALDD4)
   Butanal + H2O + NAD+ → Butyrate (n-C4:0) + 2 H+ + NADH  (cytosol)
   Genes: CT3_RS07150

25. Aldehyde dehydrogenase (phenylacetaldehyde, NAD) (ALDD19xr), EC 1.2.1.5
   H2O + NAD+ + Phenylacetaldehyde ⇌ 2 H+ + NADH + Phenylacetic acid  (cytosol)
   Genes: CT3_RS07150

26. Phenylacetate-CoA ligase (PACCOAL), EC 6.2.1.30
   ATP + CoA + Phenylacetic acid → AMP + Phenylacetyl-CoA + Diphosphate  (cytosol)
   Genes: CT3_RS19130

27. Ring 1,2-phenylacetyl-CoA epoxidase (NADPH) (PACCOAE)
   H+ + NADPH + O2 + Phenylacetyl-CoA → H2O + NADP+ + Ring 1,2-epoxyphenylacetyl-CoA  (cytosol)

28. Ring 1,2-epoxyphenylacetyl-CoA isomerase (oxepin-CoA forming) (REPHACCOAI)
   Ring 1,2-epoxyphenylacetyl-CoA ⇌ 2-oxepin-2(3H)-ylideneacetyl-CoA  (cytosol)
   Genes: CT3_RS18255

29. Oxepin-CoA hydrolase/ 3-oxo-5,6-dehydrosuberyl-CoA semialdehyde dehydrogenase (NADP+) (OXCOAHDH)
   2-oxepin-2(3H)-ylideneacetyl-CoA + 2 H2O + NADP+ → 3-oxo-5,6-dehydrosuberyl-CoA + 2 H+ + NADPH  (cytosol)

30. 3-oxo-5,6-dehydrosuberyl-CoA thiolase (OXDHCOAT), EC 2.3.1.223
   3-oxo-5,6-dehydrosuberyl-CoA + CoA → 2,3-dehydroadipyl-CoA + Acetyl-CoA  (cytosol)
   Genes: CT3_RS00090 and CT3_RS18255

31. 2,3-dehydroadipyl-CoA hydratase (DHACOAH), EC 4.2.1.17
   2,3-dehydroadipyl-CoA + H2O ⇌ (3S)-3-Hydroxyadipyl-CoA  (cytosol)
   Genes: CT3_RS18255 or CT3_RS18405

32. 3-hydroxyadipyl-CoA dehydrogenase (NAD+) (HADPCOADH3), EC 1.1.1.35
   (3S)-3-Hydroxyadipyl-CoA + NAD+ ⇌ H+ + NADH + 3-Oxoadipyl-CoA  (cytosol)
   Genes: CT3_RS19835

33. Aldehyde dehydrogenase (acetaldehyde, NAD) (ALDD2x), EC 1.2.1.5
   Acetaldehyde + H2O + NAD+ → Acetate + 2 H+ + NADH  (cytosol)
   Genes: amaB or CT3_RS07150 or exaC or CT3_RS01745

34. Aldehyde dehydrogenase (acetaldehyde, NADP) (ALDD2y), EC 1.2.1.5
   Acetaldehyde + H2O + NADP+ → Acetate + 2 H+ + NADPH  (cytosol)
   Genes: exaC

35. Aldehyde dehydrogenase (propanal, NADP) (ALDD3y)
   H2O + NADP+ + Propanal → 2 H+ + NADPH + Propionate (n-C3:0)  (cytosol)
   Genes: exaC

36. Allantoate amidohydrolase (ALLTAMH), EC 3.5.3.9
   Allantoate + 2 H+ + 2 H2O → CO2 + 2 Ammonium + (-)-Ureidoglycolate  (cytosol)
   Genes: uraD

37. L-fucose isomerase (ARABDI), EC 5.3.1.3
   D Arabinose ⇌ D-Ribulose  (cytosol)
   Genes: mutS

38. 3,5-cyclic-nucleotide phosphodiesterase (CDGUNPD)
   H2O + Cyclic diguanosine monophosphate → H+ + 5-Phosphoguanylyl(3->5)guanosine  (cytosol)
   Genes: CT3_RS13450 or CT3_RS13780 or WP_066533912.1 or ntrC or CT3_RS06875 or WP_066536242.1 or CT3_RS04465 or CT3_RS19605 or WP_083520191.1 or WP_083520331.1 or CT3_RS15830 or CT3_RS06175

39. Cytidine hydrolase (CYTDH), EC 3.2.2.8
   Cytidine + H2O → Cytosine + D-Ribose  (cytosol)

40. Ribokinase (RBK), EC 2.7.1.15
   ATP + D-Ribose → ADP + H+ + Alpha-D-Ribose 5-phosphate  (cytosol)
   Genes: CT3_RS19945

41. Beta-fructofuranosidase (FFSD), EC 3.2.1.26
   H2O + Sucrose 6-phosphate → D-Fructose + D-Glucose 6-phosphate  (cytosol)

42. Hexokinase (D-fructose:ATP) (HEX7), EC 2.7.1.4
   ATP + D-Fructose → ADP + D-Fructose 6-phosphate + H+  (cytosol)

43. Formyl-CoA Transferase (FORCT), EC 2.8.3.16
   Formyl-CoA + Oxalate ⇌ Formate + Oxalyl-CoA  (cytosol)
   Genes: CT3_RS16145 or CT3_RS03010

44. Glycerol-2-phosphate phosphatase (G2PP), EC 3.1.3.19
   Glycerol 2-phosphate + H2O → Glycerol + Phosphate  (cytosol)
   Genes: CT3_RS05805

45. Galactarate dehydratase (GALCTD), EC 4.2.1.42
   D-Galactarate → 5-Dehydro-4-deoxy-D-glucarate + H2O  (cytosol)
   Genes: garD

46. 5-dehydro-4-deoxyglucarate aldolase (GLCRAL), EC 4.1.2.20
   5-Dehydro-4-deoxy-D-glucarate → 2-Hydroxy-3-oxopropanoate + Pyruvate  (cytosol)

47. Hydroxypyruvate isomerase (HPYRI), EC 5.3.1.22
   Hydroxypyruvate ⇌ 2-Hydroxy-3-oxopropanoate  (cytosol)
   Genes: otnI

48. Tartronate semialdehyde reductase (TRSARr), EC 1.1.1.60
   2-Hydroxy-3-oxopropanoate + H+ + NADH ⇌ (R)-Glycerate + NAD+  (cytosol)
   Genes: CT3_RS16760 or CT3_RS19410 or WP_083520444.1

49. Glucarate dehydratase (GLCRD), EC 4.2.1.40
   D-Glucarate → 5-Dehydro-4-deoxy-D-glucarate + H2O  (cytosol)
   Genes: CT3_RS01750

50. Hydroxypyruvate reductase (NADH) (HPYRRx), EC 1.1.1.81
   H+ + Hydroxypyruvate + NADH → (R)-Glycerate + NAD+  (cytosol)
   Genes: CT3_RS15615 or CT3_RS09845 or CT3_RS02530 or CT3_RS18380 or CT3_RS01755

51. Hydroxypyruvate reductase (NADPH) (HPYRRy), EC 1.1.1.81
   H+ + Hydroxypyruvate + NADPH → (R)-Glycerate + NADP+  (cytosol)
   Genes: CT3_RS02530 or CT3_RS01755

52. Lactaldehyde dehydrogenase (LCADi), EC 1.2.1.22
   H2O + L-Lactaldehyde + NAD+ → 2 H+ + L-Lactate + NADH  (cytosol)
   Genes: CT3_RS15510 or CT3_RS07150 or exaC

53. Lacaldehyde reductase (S-propane-1,2-diol forming) (LCARS), EC 1.1.1.77
   H+ + L-Lactaldehyde + NADH ⇌ (S)-Propane-1,2-diol + NAD+  (cytosol)

54. Malate decarboxylating oxidoreductase (decarboxylating) (MALDDH), EC 1.1.1.83
   D-Malate + NAD+ → CO2 + NADH + Pyruvate  (cytosol)
   Genes: WP_066536354.1

55. Maltodextrin phosphorylase (maltoheptaose) (MLTP3), EC 2.4.1.1
   Maltoheptaose + Phosphate ⇌ D-Glucose 1-phosphate + Maltohexaose  (cytosol)

56. Maltodextrin phosphorylase (maltopentaose) (MLTP1), EC 2.4.1.1
   Maltopentaose + Phosphate ⇌ D-Glucose 1-phosphate + Maltotetraose  (cytosol)

57. Maltodextrin phosphorylase (maltohexaose) (MLTP2), EC 2.4.1.1
   Maltohexaose + Phosphate ⇌ D-Glucose 1-phosphate + Maltopentaose  (cytosol)

58. Amylomaltase (maltotetraose) (AMALT2), EC 2.4.1.25
   Maltose + Maltotetraose → D-Glucose + Maltopentaose  (cytosol)

59. Maltodextrin glucosidase (maltotetraose) (MLTG2)
   H2O + Maltotetraose → D-Glucose + Maltotriose  (cytosol)

60. Maltodextrin glucosidase (maltotriose) (MLTG1), EC 3.2.1.20
   H2O + Maltotriose → D-Glucose + Maltose  (cytosol)

61. Phosphoglycolate phosphatase (PGLYCP), EC 3.1.3.18
   2-Phosphoglycolate + H2O → Glycolate + Phosphate  (cytosol)
   Genes: CT3_RS09455 or CT3_RS02485 or CT3_RS19685

62. Glycolate oxidase (GLYCTO2)
   Glycolate + Ubiquinone-8 → Glyoxylate + Ubiquinol-8  (cytosol)
   Genes: (glcE and CT3_RS19280) or (glcE and glcF and CT3_RS19280)

63. Glycolate oxidase (GLYCTO3)
   Glycolate + Menaquinone 8 → Glyoxylate + Menaquinol 8  (cytosol)
   Genes: (glcE and CT3_RS19280) or (glcE and glcF and CT3_RS19280)

64. Glycolate oxidase (GLYCTO4)
   2-Demethylmenaquinone 8 + Glycolate → 2-Demethylmenaquinol 8 + Glyoxylate  (cytosol)
   Genes: (glcE and CT3_RS19280) or (glcE and glcF and CT3_RS19280)

65. Phosphomannomutase (PMANM), EC 5.4.2.8
   D-Mannose 1-phosphate ⇌ D-Mannose 6-phosphate  (cytosol)
   Genes: CT3_RS10800

66. Taurine dioxygenase (TAUDO), EC 1.14.11.17
   2-Oxoglutarate + O2 + Taurine → Aminoacetaldehyde + CO2 + H+ + Sulfite + Succinate  (cytosol)
   Genes: CT3_RS19330

67. Trehalose-phosphatase (TRE6PP), EC 3.1.3.12
   H2O + Alpha,alpha'-Trehalose 6-phosphate → Phosphate + Trehalose  (cytosol)
   Genes: CT3_RS18955

68. Alpha,alpha-trehalase (TREH), EC 3.2.1.28
   H2O + Trehalose → 2 D-Glucose  (cytosol)

69. Alpha,alpha-trehalase (periplasm) (TREHpp), EC 3.2.1.28
   H2O + Trehalose → 2 D-Glucose  (periplasm)

70. UDPglucose 4-epimerase (UDPG4E), EC 5.1.3.2
   UDPglucose ⇌ UDPgalactose  (cytosol)
   Genes: galE or CT3_RS18490

71. 3-methyl-2-oxopentanoate dehydrogenase (ferredoxin) (VOR3b)
   (S)-3-Methyl-2-oxopentanoate + CoA + Ferredoxin (oxidized form 4:2) ⇌ CO2 + H+ + 2-Methylbutanoyl-CoA + Ferredoxin (reduced form 4:2)  (cytosol)

Genes: CT3_RS01755, CT3_RS11755, CT3_RS21030, WP_083520178.1, CT3_RS11650, CT3_RS15510, psrA, CT3_RS07150, amaB, exaC, CT3_RS01745, uraD, mutS, CT3_RS13450, CT3_RS13780, WP_066533912.1, ntrC, CT3_RS06875, WP_066536242.1, CT3_RS04465, CT3_RS19605, WP_083520191.1, WP_083520331.1, CT3_RS15830, CT3_RS06175, CT3_RS18255, CT3_RS18405, CT3_RS03035, CT3_RS16145, CT3_RS03010, CT3_RS05805, CT3_RS05150, garD, CT3_RS01750, glcE, CT3_RS19280, glcF, glpK, WP_066532100.1, CT3_RS19835, otnI, CT3_RS15615, CT3_RS09845, CT3_RS02530, CT3_RS18380, WP_066536354.1, CT3_RS07965, prpC, acnD, CT3_RS05930, acnB, CT3_RS10335, scpA, CT3_RS14980, CT3_RS00090, CT3_RS19130, CT3_RS09455, CT3_RS02485, CT3_RS19685, CT3_RS10800, scpC, CT3_RS19945, CT3_RS19330, CT3_RS18955, CT3_RS16760, CT3_RS19410, WP_083520444.1, galE, CT3_RS18490